1091045.3 (emmamglass/PATHGENN): Tyrosine metabolism
Organism: Cutibacterium acnes subsp. defendens ATCC 11828
13 reactions and 9 genes.
The model file names no subsystems; reactions are grouped by the subsystem or pathway that their identifiers have in BiGG, VMH, KEGG or MetaCyc, so a group may be only a fragment of its pathway.
Gene identifiers with a prefix, such as say:TPY_2464, appear to be sequence matches in KEGG and can belong to other species.

1. 5-Oxopent-3-ene-1,2,5-tricarboxylate carboxy-lyase (rxn03041_c), EC 4.1.1.68
   5-Carboxy-2-oxohept-3-enedioate + H+ => 2-Hydroxyhepta-2,4-dienedioate + CO2  (cytosol)
   Genes: say:TPY_2464

2. rxn02885 (rxn02885_c), EC 5.3.2.M1, 5.3.3.-
   2-Oxohept-3-enedioate <=> 2-Hydroxyhepta-2,4-dienedioate  (cytosol)
   Genes: say:TPY_2464

3. Adrenaline Oxidase (rxn21212_c), EC 1.4.3.4
   L-Adrenaline + H2O + O2 => H2O2 + Methanamine + 3,4-Dihydroxymandelaldehyde  (cytosol)
   Genes: pad:TIIST44_05945

4. 3,4-Dihydroxyphenylglycolaldehyde Reductase (rxn38318_c), EC 1.1.1.1
   3,4-Dihydroxymandelaldehyde + NADH + H+ <=> 3,4-Dihydroxyphenylethyleneglycol + NAD  (cytosol)
   Genes: bul:BW21_1944 or cma:Cmaq_1719 or msg:MSMEI_6651 or wei:EQG49_11970 or reh:H16_B1699

5. Normetanephrine Oxidase (rxn21214_c), EC 1.4.3.4
   L-Normetanephrine + H2O + O2 => 3-Methoxy-4-hydroxyphenylglycolaldehyde + NH3 + H2O2  (cytosol)
   Genes: pad:TIIST44_05945

6. 4-(2-Aminoethyl)-1,2-benzenediol:oxygen (rxn27000_c), EC 1.4.3.21, 1.4.3.4, 1.4.3.6
   Dopamine + H2O + O2 => Protocatechuatealdehyde + NH3 + H2O2  (cytosol)
   Genes: pad:TIIST44_05945

7. Tyramine:oxygen oxidoreductase(deaminating)(flavin-containing) (rxn01715_c), EC 1.4.3.21, 1.4.3.4, 1.4.3.6
   Tyramine + H2O + O2 => 4-Hydroxyphenylacetaldehyde + NH3 + H2O2  (cytosol)
   Genes: pad:TIIST44_05945

8. Metanephrine Oxidase (rxn21216_c), EC 1.4.3.4
   L-Metanephrine + H2O + O2 => H2O2 + Methanamine + 3-Methoxy-4-hydroxyphenylglycolaldehyde  (cytosol)
   Genes: pad:TIIST44_05945

9. 3-Methoxytyramine:Oxygen Oxidoreductase (Deaminating) (Copper-Containing) (rxn03342_c), EC 1.4.3.4
   3-Methoxytyramine + H2O + O2 => 3-Methoxy-4-hydroxyphenylacetaldehyde + NH3 + H2O2  (cytosol)
   Genes: pad:TIIST44_05945

10. Noradrenaline Oxidase (rxn21211_c), EC 1.4.3.4
   Arterenol + H2O + O2 => NH3 + H2O2 + 3,4-Dihydroxymandelaldehyde  (cytosol)
   Genes: pad:TIIST44_05945

11. 3-Hydroxyphenylacetate,NADH:oxygen oxidoreductase (3-hydroxylating) (rxn02363_c), EC 1.14.13.3, 1.14.14.9
   3-Hydroxyphenylacetate + NADH + O2 + H+ => Homoprotocatechuate + H2O + NAD  (cytosol)
   Genes: bmu:Bmul_5076

12. 4-hydroxyphenylacetate,NADH:oxygen oxidoreductase (3-hydroxylating) (rxn01945_c), EC 1.14.13.3, 1.14.14.9
   4-Hydroxyphenylacetate + NADH + O2 + H+ => Homoprotocatechuate + H2O + NAD  (cytosol)
   Genes: bmu:Bmul_5076

13. 3-Maleylpyruvate cis-trans-isomerase (rxn02728_c), EC 5.2.1.2, 5.2.1.4
   Maleylpyruvate <=> 3-Fumarylpyruvate  (cytosol)
   Genes: pad:TIIST44_10440